Nucleotide salvage pathway in Escherichia coli P0302293 6
Subsystem of AGORA2 Escherichia coli P0302293 6, a genome-scale metabolic model of Escherichia coli P0302293 6, version 2.01. It holds 4 reactions and 4 genes.

reaction | equation | compartment | EC | gene rule | PMID
ADPT: Adenine Phosphoribosyltransferase | Adenine + 5-Phospho-alpha-D-ribose 1-diphosphate -> AMP + Diphosphate | cytosol | 2.4.2.7, 2.4.2.8 | ECP03022936_RS21400 | -
GUAPRT: Guanine Phosphoribosyltransferase | Guanine + 5-Phospho-alpha-D-ribose 1-diphosphate -> GMP + Diphosphate | cytosol | 2.4.2.22, 2.4.2.7, 2.4.2.8 | ECP03022936_RS23230 or ECP03022936_RS22555 | -
HXPRT: Hypoxanthine Phosphoribosyltransferase (Hypoxanthine) | Hypoxanthine + 5-Phospho-alpha-D-ribose 1-diphosphate -> IMP + Diphosphate | cytosol | 2.4.2.8 | ECP03022936_RS23230 | -
UPPRT: uracil phosphoribosyltransferase | 5-Phospho-alpha-D-ribose 1-diphosphate + uracil -> Diphosphate + UMP | cytosol | 2.4.2.9 | unknown gene and ECP03022936_RS11055 | -